Lactobacillus fermentum strain 311 (Tjmoutinho/Lactobacillus): Pyruvate metabolism
Organism: Limosilactobacillus fermentum
8 reactions and 15 genes.
The model file names no subsystems; reactions are grouped by the subsystem or pathway that their identifiers have in BiGG, VMH, KEGG or MetaCyc, so a group may be only a fragment of its pathway.

reaction | equation | compartment | EC | gene rule | PMID
(R)-Lactate:ferricytochrome-c 2-oxidoreductase | 2 Cytochrome c3+ + D-Lactate ⇌ Pyruvate + 2 H+ + 2 Cytochrome c2+ | cytosol | 1.1.2.4 | 1613_._166_._peg_._1825 or 1613_._166_._peg_._260 or 1613_._166_._peg_._371 or 1613_._166_._peg_._51 or 1613_._166_._peg_._937 | -
(R)-Lactate:NAD+ oxidoreductase | NAD + D-Lactate ⇌ NADH + Pyruvate + H+ | cytosol | 1.1.1.28 | (1613_._166_._peg_._1825 or 1613_._166_._peg_._260 or 1613_._166_._peg_._371 or 1613_._166_._peg_._51 or 1613_._166_._peg_._937) or (1613_._166_._peg_._1825 or 1613_._166_._peg_._260 or 1613_._166_._peg_._371 or 1613_._166_._peg_._51 or 1613_._166_._peg_._937) | -
(S)-Lactate:ferricytochrome-c 2-oxidoreductase | 2 Cytochrome c3+ + L-Lactate ⇌ Pyruvate + 2 H+ + 2 Cytochrome c2+ | cytosol | 1.1.2.3 | 1613_._166_._peg_._1568 or 1613_._166_._peg_._1783 or 1613_._166_._peg_._1931 or 1613_._166_._peg_._867 or 1613_._166_._peg_._91 | -
oxaloacetate carboxy-lyase (pyruvate-forming) | Oxaloacetate + H+ → CO2 + Pyruvate | cytosol | 1.1.1.38, 1.1.1.40, 4.1.1.112 | 1613_._166_._peg_._2184 | -
(S)-malate:NAD+ oxidoreductase (decarboxylating) | NAD + L-Malate → NADH + CO2 + Pyruvate | cytosol | 1.1.1.38, 1.1.1.39 | 1613_._166_._peg_._86 | -
diphosphate:acetate phosphotransferase | PPi + Acetate ⇌ Phosphate + Acetylphosphate | cytosol | 2.7.2.12 | 1613_._166_._peg_._1618 | -
(S)-Malate:NADP+ oxidoreductase(oxaloacetate-decarboxylating) | NADP + L-Malate → NADPH + CO2 + Pyruvate | cytosol | 1.1.1.40 | 1613_._166_._peg_._94 | -
(S)-lactate acetaldehyde-lyase (formate-forming) | L-Lactate ⇌ Formate + Acetaldehyde | cytosol | 4.1.2.36 | 1613_._166_._peg_._293 | -